Lipopolysaccharide biosynthesis in Acinetobacter baumannii strain 470.1737
Subsystem of iCN718 strain model 470.1737, a genome-scale metabolic model of Acinetobacter baumannii strain 470.1737. It holds 13 reactions and 13 genes.

reaction | equation | compartment | EC | gene rule | PMID
Arabinose-5-phosphate isomerase | D-Ribulose 5-phosphate <=> D-Arabinose 5-phosphate | cytosol | 5.3.1.13 | ABAYE2492 | -
3-deoxy -D-manno-octulosonic -acid 8-phosphate synthase | D-Arabinose 5-phosphate + H2O + Phosphoenolpyruvate => 3-Deoxy-D-manno-octulosonate 8-phosphate + Phosphate | cytosol | 2.5.1.55 | ABAYE1668 | -
3-deoxy-manno-octulosonate-8-phosphatase | H2O + 3-Deoxy-D-manno-octulosonate 8-phosphate => 3-Deoxy-D-manno-2-octulosonate + Phosphate | cytosol | 3.1.3.45 | ABAYE2491 | -
3-deoxy-manno-octulosonate cytidylyltransferase | CTP C9H12N3O14P3 + 3-Deoxy-D-manno-2-octulosonate => CMP-3-deoxy-D-manno-octulosonate + Diphosphate | cytosol | 2.7.7.38 | ABAYE2076 | -
3-deoxy-D-manno-octulosonic acid transferase | CMP-3-deoxy-D-manno-octulosonate + 2,3,2'3'-Tetrakis(beta-hydroxymyristoyl)-D-glucosaminyl-1,6-beta-D-glucosamine 1,4'-bisphosphate => CMP C9H12N3O8P + H+ + KDO-lipid IV(A) | cytosol | 2.4.99.12 | ABAYE0175 | -
3-deoxy-D-manno-octulosonic acid transferase | CMP-3-deoxy-D-manno-octulosonate + KDO-lipid IV(A) => CMP C9H12N3O8P + H+ + KDO(2)-lipid IV(A) | cytosol | 2.4.99.13 | ABAYE0175 | -
UNGSA1 | Tetradecanoyl-ACP + UDP-N-acetyl-D-glucosamine => Acyl carrier protein + UDP-3-O-(3-hydroxytetradecanoyl)-N-acetylglucosamine | cytosol | - | ABAYE1587 | -
UDP-3-O-acetylglucosamine deacetylase | H2O + UDP-3-O-(3-hydroxytetradecanoyl)-N-acetylglucosamine => Acetate + UDP-3-O-(3-hydroxytetradecanoyl)-D-glucosamine | cytosol | 3.5.1.108 | ABAYE0154 | -
UNGSA2 | Tetradecanoyl-ACP + UDP-3-O-(3-hydroxytetradecanoyl)-D-glucosamine => Acyl carrier protein + H+ + UDP-2,3-bis(3-hydroxytetradecanoyl)glucosamine | cytosol | - | ABAYE1585 | -
Lipid A disaccaride synthase | 2,3-Bis(3-hydroxytetradecanoyl)-beta-D-glucosaminyl 1-phosphate + UDP-2,3-bis(3-hydroxytetradecanoyl)glucosamine => H+ + Lipid A Disaccharide + UDP C9H11N2O12P2 | cytosol | 2.4.1.182 | ABAYE1983 | -
Tetraacyldisaccharide 4'kinase | ATP C10H12N5O13P3 + Lipid A Disaccharide => ADP C10H12N5O10P2 + H+ + 2,3,2'3'-Tetrakis(beta-hydroxymyristoyl)-D-glucosaminyl-1,6-beta-D-glucosamine 1,4'-bisphosphate | cytosol | 2.7.1.130 | ABAYE2077 | -
UDDH23 | H2O + UDP-2,3-bis(3-hydroxytetradecanoyl)glucosamine => H+ + 2,3-Bis(3-hydroxytetradecanoyl)-beta-D-glucosaminyl 1-phosphate + UMP C9H11N2O9P | cytosol | - | ABAYE1453 | -
LAULKD | KDO2-(lauroyl)-lipid4 + Tetradecanoyl-ACP => Acyl carrier protein + KDO(2)-lipid IV(A) | cytosol | - | ABAYE0885 or ABAYE3343 | -